Galactose metabolism in an organism or community that the file does not name
Subsystem of SRR9275559.asm1 (Gibbons-Lab/2021_microbiome_course_data), a genome-scale metabolic model of an organism or community that the file does not name. It holds 3 reactions and 2 genes.
The model file names no subsystems; reactions are grouped by the subsystem or pathway that their identifiers have in BiGG, VMH, KEGG or MetaCyc, so a group may be only a fragment of its pathway.

- D-Galactose 6-phosphate <-> D-Tagatose 6-phosphate in the cytosol. Galactose-6-phosphate isomerase, no gene assigned.
- Alpha-D-Galactose 1-phosphate + H+ + UTP <-> Diphosphate + UDPgalactose in the cytosol. Galactose 1 phosphate uridylyltransferase (EC 2.7.7.10, 2.7.7.64), encoded by k141_64_10.
- H2O + Raffinose -> D-Galactose + Sucrose in the cytosol. Raffinose galactohydrolase (EC 3.2.1.22), encoded by k141_72_18.